iML1515 (Training Subset) (meilerlab/ChemGIME): Membrane Lipid Metabolism
Organism: Escherichia coli str. K-12 substr. MG1655
37 reactions and 17 genes.
The model file names no subsystems; reactions are grouped by the subsystem or pathway that their identifiers have in BiGG, VMH, KEGG or MetaCyc, so a group may be only a fragment of its pathway.

1. 3-hydroxyacyl-CoA dehydratase (3-hydroxyhexanoyl-CoA) (ECOAH2), EC 4.2.1.17, 4.2.1.74
   (S)-3-Hydroxyhexanoyl-CoA <-> Trans-Hex-2-enoyl-CoA + H2O  (cytosol)
   Genes: fadJ or fadB

2. Acyl-CoA dehydrogenase (hexanoyl-CoA) (ACOAD2f), EC 1.3.99.3
   FAD + Hexanoyl-CoA (n-C6:0CoA) <-> FADH2 + Trans-Hex-2-enoyl-CoA  (cytosol)
   Genes: fadE

3. 3-hydroxyacyl-CoA dehydrogenase (3-oxohexadecanoyl-CoA) (HACD7), EC 1.1.1.35, 1.1.1.211
   3-Oxohexadecanoyl-CoA + H+ + NADH <-> (S)-3-Hydroxyhexadecanoyl-CoA + NAD+  (cytosol)
   Genes: fadJ or fadB

4. 3-hydroxyacyl-CoA dehydratase (3-hydroxyhexadecanoyl-CoA) (ECOAH7), EC 4.2.1.17, 4.2.1.74
   (S)-3-Hydroxyhexadecanoyl-CoA <-> Trans-Hexadec-2-enoyl-CoA + H2O  (cytosol)
   Genes: fadJ or fadB

5. Acyl-CoA dehydrogenase (hexadecanoyl-CoA) (ACOAD7f), EC 1.3.99.3, 1.3.8.9, 1.3.99.-, 1.3.3.6, 1.3.8.8, 1.3.8.7
   FAD + Palmitoyl-CoA (n-C16:0CoA) <-> FADH2 + Trans-Hexadec-2-enoyl-CoA  (cytosol)
   Genes: fadE

6. 3-cis-2-trans-enoyl-CoA isomerase (CTECOAI7), EC 5.3.3.8
   Hexadecenoyl-CoA (n-C16:1CoA) <-> Trans-Hexadec-2-enoyl-CoA  (cytosol)
   Genes: fadB

7. 3-hydroxyacyl-CoA dehydratase (3-hydroxydodecanoyl-CoA) (ECOAH5), EC 4.2.1.17, 4.2.1.74
   (S)-3-Hydroxydodecanoyl-CoA <-> Trans-Dodec-2-enoyl-CoA + H2O  (cytosol)
   Genes: fadJ or fadB

8. Acyl-CoA dehydrogenase (dodecanoyl-CoA) (ACOAD5f), EC 1.3.99.3, 1.3.99.-, 1.3.3.6, 1.3.8.8, 1.3.8.7
   Dodecanoyl-CoA (n-C12:0CoA) + FAD <-> Trans-Dodec-2-enoyl-CoA + FADH2  (cytosol)
   Genes: fadE

9. Acyl-CoA dehydrogenase (octadecanoyl-CoA) (ACOAD8f)
   FAD + Stearoyl-CoA (n-C18:0CoA) <-> FADH2 + Trans-Octadec-2-enoyl-CoA  (cytosol)
   Genes: fadE

10. 3-hydroxyacyl-CoA dehydratase (3-hydroxyoctadecanoyl-CoA) (ECOAH8), EC 4.2.1.134, 4.2.1.17
   (S)-3-Hydroxyoctadecanoyl-CoA <-> Trans-Octadec-2-enoyl-CoA + H2O  (cytosol)
   Genes: fadJ or fadB

11. 3-cis-2-trans-enoyl-CoA isomerase (CTECOAI8), EC 5.3.3.8
   Octadecenoyl-CoA (n-C18:1CoA) <-> Trans-Octadec-2-enoyl-CoA  (cytosol)
   Genes: fadB

12. Acyl-CoA dehydrogenase (octanoyl-CoA) (ACOAD3f), EC 1.3.99.3, 1.3.99.-, 1.3.3.6, 1.3.8.8, 1.3.8.7
   FAD + Octanoyl-CoA (n-C8:0CoA) <-> Trans-Oct-2-enoyl-CoA + FADH2  (cytosol)
   Genes: fadE

13. Acyl-CoA dehydrogenase (decanoyl-CoA) (ACOAD4f), EC 1.3.99.3
   Decanoyl-CoA (n-C10:0CoA) + FAD <-> Trans-Dec-2-enoyl-CoA + FADH2  (cytosol)
   Genes: fadE

14. 3-hydroxyacyl-CoA dehydratase (3-hydroxydecanoyl-CoA) (ECOAH4), EC 4.2.1.17, 4.2.1.74
   (S)-3-Hydroxydecanoyl-CoA <-> Trans-Dec-2-enoyl-CoA + H2O  (cytosol)
   Genes: fadJ or fadB

15. Acyl-CoA dehydrogenase (tetradecanoyl-CoA) (ACOAD6f), EC 1.3.99.3, 1.3.8.9, 1.3.99.-, 1.3.3.6, 1.3.8.8, 1.3.8.7
   Tetradecanoyl-CoA (n-C14:0CoA) + FAD <-> FADH2 + Trans-Tetradec-2-enoyl-CoA  (cytosol)
   Genes: fadE

16. 3-hydroxyacyl-CoA dehydratase (3-hydroxytetradecanoyl-CoA) (ECOAH6), EC 4.2.1.17, 4.2.1.74
   (S)-3-Hydroxytetradecanoyl-CoA <-> Trans-Tetradec-2-enoyl-CoA + H2O  (cytosol)
   Genes: fadJ or fadB

17. 3-cis-2-trans-enoyl-CoA isomerase (CTECOAI6), EC 5.3.3.8
   Tetradecenoyl-CoA (n-C14:1CoA) <-> Trans-Tetradec-2-enoyl-CoA  (cytosol)
   Genes: fadB

18. 3-hydroxyacyl-CoA dehydrogenase (3-oxooctadecanoyl-CoA), peroxisomal (HACD8), EC 1.1.1.35
   3-Oxooctadecanoyl-CoA + H+ + NADH <-> (S)-3-Hydroxyoctadecanoyl-CoA + NAD+  (cytosol)
   Genes: fadB or fadJ

19. Acetyl-CoA acyltransferase (hexadecanoyl-CoA), (r) (ACACT8r)
   3-Oxooctadecanoyl-CoA + CoA <-> Acetyl-CoA + Palmitoyl-CoA (n-C16:0CoA)  (cytosol)
   Genes: fadI or fadA

20. Acetyl-CoA carboxylase (ACCOAC), EC 6.4.1.2
   Acetyl-CoA + ATP + Bicarbonate -> Malonyl CoA + ADP + H+ + Phosphate  (cytosol)
   Genes: accD and accB and accC and accA

21. Malonyl-CoA-ACP transacylase (MCOATA), EC 2.3.1.85, 2.3.1.86, 2.3.1.0, 2.3.1.39, 2.3.1.-
   Acyl carrier protein + Malonyl CoA <-> CoA + Malonyl-[acyl-carrier protein]  (cytosol)
   Genes: acpP and fabD

22. Beta-ketoacyl-ACP synthase (KAS14), EC 2.3.1.180, 2.3.1.85, 2.3.1.86, 2.3.1.179, 2.3.1.-, 2.3.1.41
   Acetyl-ACP + Malonyl-[acyl-carrier protein] + H+ -> Acyl carrier protein + Acetoacetyl-ACP + CO2  (cytosol)
   Genes: fabB or fabF

23. Acetyl-CoA ACP transacylase (ACOATA), EC 2.3.1.180, 2.3.1.85, 2.3.1.86, 2.3.1.179, 2.3.1.-, 2.3.1.38, 2.3.1.41
   Acyl carrier protein + Acetyl-CoA <-> Acetyl-ACP + CoA  (cytosol)
   Genes: acpP and fabH

24. Malonyl-ACP decarboxylase (MACPD), EC 4.1.1.87
   H+ + Malonyl-[acyl-carrier protein] -> Acetyl-ACP + CO2  (cytosol)
   Genes: fabB

25. Acetyl-CoA C-acyltransferase (hexanoyl-CoA) (r) (ACACT3r), EC 2.3.1.9
   Hexanoyl-CoA (n-C6:0CoA) + Acetyl-CoA <-> 3-Oxooctanoyl-CoA + CoA  (cytosol)
   Genes: fadI or fadA

26. 3-hydroxyacyl-CoA dehydrogenase (3-oxooctanoyl-CoA) (HACD3), EC 1.1.1.35, 1.1.1.211
   3-Oxooctanoyl-CoA + H+ + NADH <-> (S)-3-Hydroxyoctanoyl-CoA + NAD+  (cytosol)
   Genes: fadB or fadJ

27. Acetyl-CoA C-acyltransferase (octanoyl-CoA) (r) (ACACT4r), EC 2.3.1.9, 2.3.1.16
   Octanoyl-CoA (n-C8:0CoA) + Acetyl-CoA <-> 3-Oxodecanoyl-CoA + CoA  (cytosol)
   Genes: fadI or fadA

28. 3-hydroxyacyl-CoA dehydrogenase (3-oxodecanoyl-CoA) (HACD4), EC 1.1.1.35, 1.1.1.211
   3-Oxodecanoyl-CoA + H+ + NADH <-> (S)-3-Hydroxydecanoyl-CoA + NAD+  (cytosol)
   Genes: fadB or fadJ

29. Acetyl-CoA C-acyltransferase (decanoyl-CoA) (r) (ACACT5r), EC 2.3.1.9
   Decanoyl-CoA (n-C10:0CoA) + Acetyl-CoA <-> 3-Oxododecanoyl-CoA + CoA  (cytosol)
   Genes: fadA or fadI

30. Acetyl-CoA C-acyltransferase (dodecanoyl-CoA) (r) (ACACT6r), EC 2.3.1.9, 2.3.1.16
   Dodecanoyl-CoA (n-C12:0CoA) + Acetyl-CoA <-> 3-Oxotetradecanoyl-CoA + CoA  (cytosol)
   Genes: fadI or fadA

31. 3-hydroxyacyl-CoA dehydrogenase (3-oxotetradecanoyl-CoA) (HACD6), EC 1.1.1.35, 1.1.1.211
   3-Oxotetradecanoyl-CoA + H+ + NADH <-> (S)-3-Hydroxytetradecanoyl-CoA + NAD+  (cytosol)
   Genes: fadB or fadJ

32. Acetyl-CoA C-acetyltransferase (ACACT1r), EC 2.3.1.9
   2 Acetyl-CoA <-> Acetoacetyl-CoA + CoA  (cytosol)
   Genes: atoB or fadI or fadA

33. 3-hydroxyacyl-CoA dehydrogenase (acetoacetyl-CoA) (HACD1), EC 1.1.1.35
   Acetoacetyl-CoA + H+ + NADH <-> (S)-3-Hydroxybutanoyl-CoA + NAD+  (cytosol)
   Genes: fadB or fadJ

34. 3-hydroxyacyl-CoA dehydratase (3-hydroxybutanoyl-CoA) (ECOAH1), EC 4.2.1.150, 4.2.1.17, 4.2.1.55
   (S)-3-Hydroxybutanoyl-CoA <-> Crotonoyl-CoA + H2O  (cytosol)
   Genes: fadJ or fadB

35. Acyl-CoA dehydrogenase (butanoyl-CoA) (ACOAD1fr)
   Crotonoyl-CoA + FADH2 -> Butanoyl-CoA + FAD  (cytosol)
   Genes: ydiO

36. Acyl-CoA dehydrogenase (butanoyl-CoA) (ACOAD1f), EC 1.3.99.3, 1.3.8.1, 1.3.99.-, 1.3.3.6, 1.3.8.7
   Butanoyl-CoA + FAD -> Crotonoyl-CoA + FADH2  (cytosol)
   Genes: fadE

37. Acetyl-CoA:oxalate CoA-transferase (ACOXT)
   Oxalate + Acetyl-CoA <-> Oxalyl-CoA + Acetate  (cytosol)
   Genes: yfdE